One subsystem of AGORA2 Haemophilus influenzae PittII, a genome-scale metabolic model of Haemophilus influenzae PittII, version 2.01: 4 reactions and 4 genes.
Reactions are grouped by the subsystem they have in other AGORA2 strains.

1. glutamate racemase, EC 5.1.1.3
   D-Glutamate <-> L-glutamate  (cytoplasm)
   Genes: 374933.4.1627.peg

2. L-Alanine Transaminase, EC 2.6.1.2
   2-Oxoglutarate + L-alanine <-> L-glutamate + Pyruvate  (cytoplasm)
   Genes: 374933.4.737.peg

3. Glutamine Synthetase, EC 6.3.1.2
   ATP + L-glutamate + Ammonium -> ADP + L-glutamine + proton + hydrogenphosphate  (cytoplasm)
   Genes: 374933.4.238_18.peg

4. glutamate dehydrogenase (NADP), EC 1.4.1.4
   L-glutamate + Water + Nicotinamide adenine dinucleotide phosphate <-> 2-Oxoglutarate + proton + Nicotinamide adenine dinucleotide phosphate - reduced + Ammonium  (cytoplasm)
   Genes: 374933.4.1663_8.peg

Subsystem: Glutamate metabolism